One subsystem of SRR22360842_bin.8 (ParkinsonLab/Chicken_microbiome), a genome-scale metabolic model of an organism or community that the file does not name: 9 reactions and 3 genes.

1. alpha-D-Glucose 1-phosphate 1,6-phosphomutase, EC 5.4.2.2, 2.7.5.1
   Glucose-1-phosphate <=> D-glucose-6-phosphate  (cytosol)
   Genes: k141_86029_1495_5

2. D-Ribose 1,5-phosphomutase, EC 5.4.2.2, 2.7.5.1
   Ribose 1-phosphate <=> ribose-5-phosphate  (cytosol)
   Genes: k141_86029_1495_5

3. alpha-D-Hexose 1-phosphate 1,6-phosphomutase, EC 5.4.2.2, 2.7.5.1
   alpha-D-Hexose 1-phosphate <=> alpha-D-Hexose 6-phosphate  (cytosol)
   Genes: k141_86029_1495_5

4. Amylomaltase (maltotriose), EC 3.2.1.33, 2.4.1.25, 2.4.1.3
   Maltose + Amylotriose <=> D-Glucose + Maltotetraose  (cytosol)
   Genes: k141_44847_2042_54 or k141_55331_124_1290

5. Amylomaltase (maltotetraose), EC 3.2.1.33, 2.4.1.25, 2.4.1.3
   Maltose + Maltotetraose <=> D-Glucose + Maltopentaose  (cytosol)
   Genes: k141_44847_2042_54 or k141_55331_124_1290

6. Amylomaltase (maltopentaose), EC 3.2.1.33, 2.4.1.25, 2.4.1.3
   Maltose + Maltopentaose <=> D-Glucose + Maltohexaose  (cytosol)
   Genes: k141_44847_2042_54 or k141_55331_124_1290

7. Amylomaltase (maltohexaose), EC 3.2.1.33, 2.4.1.25, 2.4.1.3
   Maltose + Maltohexaose <=> D-Glucose + Maltoheptaose  (cytosol)
   Genes: k141_44847_2042_54 or k141_55331_124_1290

8. alpha-D-glucose 1,6-phosphomutase, EC 5.4.2.2, 2.7.5.1
   Glucose-1-phosphate <=> beta-D-Glucose 6-phosphate  (cytosol)
   Genes: k141_86029_1495_5

9. D-Ribose 1,5-phosphomutase, EC 5.4.2.2, 2.7.5.1
   Ribose 1-phosphate <=> alpha-D-Ribose 5-phosphate  (cytosol)
   Genes: k141_86029_1495_5

Genes: k141_86029_1495_5, k141_44847_2042_54, k141_55331_124_1290

Subsystem: glycogen degradation II